# Secondary Metabolites: Threonine Biosynthesis from Aspartate (SMP0447649)

Organism: Fusobacterium nucleatum subsp. animalis 7_1
Category: Metabolite Pathway / Metabolic
Propagated by homology from SMP0000992

## Summary
The biosynthesis of threonine starts with L-aspartic acid being phosphorylated by an ATP driven Aspartate kinase resulting in an a release of an ADP and an L-aspartyl-4-phosphate. This compound interacts with a hydrogen ion through an NADPH driven aspartate semialdehyde dehydrogenase resulting in the release of a phosphate, an NADP and a L-aspartate-semialdehyde.The latter compound interacts with a hydrogen ion through a NADPH driven aspartate kinase / homoserine dehydrogenase resulting in the release of an NADP and a L-homoserine. L-homoserine is phosphorylated through an ATP driven homoserine kinase resulting in the release of an ADP, a hydrogen ion and a O-phosphohomoserine. The latter compound then interacts with a water molecule threonine synthase resulting in the release of a phosphate and an L-threonine.